Organism: Saccharomyces cerevisiae
Category: Metabolite Pathway / Metabolic

Description:
The biosynthesis of cardiolipin (CL) begins in the endoplasmic reticulum. Glycerone phosphate interacts with an NADPH resulting in the release of NADP and glycerol 3-phosphate. Glycerol 3-phosphate reacts with glycerol-3-phosphate O-acyltransferase resulting in the release of 1-acyl-sn-glycerol 3-phosphate (lysophosphatidic acid or LysoPA). The resulting compound reacts with an acyl-CoA via lysophosphatidate acyltransferase, resulting in the release of a phosphatidic acid (PA or 1,2-diacyl-sn-glycerol 3-phosphate). Phosphatidic acid is transported to the mitochondrial outer membrane. Once in, it gets transported into the mitochondrial inner membrane. The phosphatidic acid reacts with cytidine triphosphate through a phosphatidate cytidyltransferase resulting in the release of a CDP-diacylglycerol (CDP-DG). The resulting compound reacts with a glycerol 3-phosphate through a CDP-diacylglycerol-glycerol-3-phosphate 3-phosphatidyltransferase resulting in the release of cytidine monophosphate and phosphatidylglycerophosphate (PGP). PGP reacts with phosphatidylglycerophosphatase GEP4 resulting in the release of phosphatidylglycerol (PG). PG reacts with a CDP-DG through a cardiolipin synthase resulting in the release of CL and cytidine monophosphate. Cardiolipin remodelling begins with the removal of an acyl chain to form 1-monolysocardiolipin (1-MLCL) via the lipase Cld1p. This is followed by the enzyme Taz1p transferring an acyl chain from a phospholipid (e.g. phosphatidylcholine) to reform cardiolipin.

Reactions:
1. Hydrogen Ion + Glycerone phosphate + NADPH => NADP + Glycerol 3-phosphate
2. (2E)-Hexadecenoyl-CoA + Glycerol 3-phosphate => Coenzyme A + 1-palmitoylglycerol 3-phosphate; catalysed by Glycerol-3-phosphate O-acyltransferase (GPT2, SCT1)
3. Palmityl-CoA + 1-palmitoylglycerol 3-phosphate => Coenzyme A + PA(10:0/15:1(9Z)); catalysed by oleoyl-CoA: lysophosphatidate acyltransferase (LOA1, ALE1, TGL4, SLC1, TGL5)
4. Transport: PA(10:0/15:1(9Z)) [Endoplasmic Reticulum] => PA(10:0/15:1(9Z)) [Mitochondrial Outer Membrane]; transporter: ERMES COMPLEX (MMM1, MDM12, MDM10, MDM34)
5. Transport: PA(10:0/15:1(9Z)) [Mitochondrial Outer Membrane] => PA(10:0/15:1(9Z)) [Inner Membrane]; transporter: Ups1/Mdm35p heterodimer (UPS1, MDM35)
6. Cytidine triphosphate + PA(10:0/15:1(9Z)) + Hydrogen Ion => Pyrophosphate + CDP-DG(10:0/15:1(9Z)); catalysed by Phosphatidate cytidylyltransferase (CDS1, TAM41); EC 2.7.7.41
7. Glycerol 3-phosphate + CDP-DG(10:0/15:1(9Z)) => Cytidine monophosphate + PGP(16:0/16:0) + Hydrogen Ion; catalysed by CDP-diacylglycerol--glycerol-3-phosphate 3-phosphatidyltransferase (PGS1); EC 2.7.8.5
8. Water + PGP(16:0/16:0) => PG(16:0/16:0) + Phosphate; catalysed by Phosphatidylglycerophosphatase GEP4, mitochondrial (GEP4); EC 3.1.3.27
9. PG(16:0/16:0) + CDP-DG(20:1(11Z)/27:1(11Z)) => Cytidine monophosphate + Hydrogen Ion + CL(10:0/15:1(9Z)/20:1(11Z)/27:1(11Z)); catalysed by Cardiolipin synthase (CMP-forming) (CRD1); EC 2.7.8.41
10. CL(10:0/15:1(9Z)/20:1(11Z)/27:1(11Z)) => CL(10:0/15:1(9Z)/20:1(11Z)/27:1(11Z)) (the change is not specified)
11. CL(10:0/15:1(9Z)/20:1(11Z)/27:1(11Z)) => 1-MLCL(0:0/16:0/16:0/16:0); catalysed by lipase Cldp1 (CENPK1137D_3078)
12. 1-MLCL(0:0/16:0/16:0/16:0) => 2-MLCL(10:0/15:1(9Z)/20:1(11Z)/0:0)
13. 2-MLCL(10:0/15:1(9Z)/20:1(11Z)/0:0) => 2-MLCL(10:0/15:1(9Z)/20:1(11Z)/0:0) (the change is not specified)
14. 2-MLCL(10:0/15:1(9Z)/20:1(11Z)/0:0) => CL(10:0/15:1(9Z)/20:1(11Z)/27:1(11Z)); catalysed by transacylase Taz1p (CENPK1137D_1833)

Proteins:
Glycerol-3-phosphate O-acyltransferase 2 (GPT2, P36148); Glycerol-3-phosphate O-acyltransferase 1 (SCT1, P32784); acyl-CoA:lyso-phospholipid acyltransferase (ALE1, Q08548); Probable 1-acyl-sn-glycerol-3-phosphate acyltransferase (SLC1, P33333); Lipase 4 (TGL4, P36165); Lysophosphatidic acid:oleoyl-CoA acyltransferase 1 (LOA1, Q06508); Lipase 5 (TGL5, Q12043); CDP-diacylglycerol--glycerol-3-phosphate 3-phosphatidyltransferase (PGS1, P25578); Phosphatidate cytidylyltransferase, mitochondrial (TAM41, P53230); Phosphatidylglycerophosphatase GEP4, mitochondrial (GEP4, P38812); Protein UPS1, mitochondrial (UPS1, Q05776); Mitochondrial distribution and morphology protein 34 (MDM34, P53083); Phosphatidate cytidylyltransferase (CDS1, P38221); Mitochondrial distribution and morphology protein 35 (MDM35, O60200); Maintenance of mitochondrial morphology protein 1 (MMM1, P41800); Mitochondrial distribution and morphology protein 10 (MDM10, P18409); Mitochondrial distribution and morphology protein 12 (MDM12, Q92328); Cardiolipin synthase (CMP-forming) (CRD1, Q07560); lipase Cldp1 (CENPK1137D_3078, N1P9W4); transacylase Taz1p (CENPK1137D_1833, N1NWI7)

Metabolites:
(2E)-Hexadecenoyl-CoA; 1-MLCL(0:0/16:0/16:0/16:0); 1-palmitoylglycerol 3-phosphate; 2-MLCL(10:0/15:1(9Z)/20:1(11Z)/0:0); CDP-DG(10:0/15:1(9Z)); CDP-DG(20:1(11Z)/27:1(11Z)); CL(10:0/15:1(9Z)/20:1(11Z)/27:1(11Z)); Coenzyme A; Cytidine monophosphate; Cytidine triphosphate; Glycerol 3-phosphate; Glycerone phosphate; Hydrogen Ion; NADP; NADPH; PA(10:0/15:1(9Z)); PG(16:0/16:0); PGP(16:0/16:0); Palmityl-CoA; Phosphate; Pyrophosphate; Water

References:
PMID 8196651, PMID 7961476, PMID 15210723, PMID 7476212, PMID 8789261, PMID 9169874, PMID 11544256, PMID 8196765, PMID 24374639, PMID 7608137, PMID 1332308, PMID 8972579, PMID 8203164

Pathway: Cardiolipin Biosynthesis CL(10:0/15:1(9Z)/20:1(11Z)/27:1(11Z)) (SMP0004334, PW005132)